Cardiolipin Biosynthesis CL(22:6(4Z,7Z,10Z,13Z,16Z,19Z)/16:0/18:2(9Z,12Z)/18:2(9Z,12Z)) (SMP0683871)

Organism: Rattus norvegicus
Category: Metabolite Pathway / Metabolic

Description
Cardiolipin (CL) is an important component of the inner mitochondrial membrane where it constitutes about 20% of the total lipid composition. It is essential for the optimal function of numerous enzymes that are involved in mitochondrial energy metabolism (Wikipedia). Cardiolipin biosynthesis occurs mainly in the mitochondria, but there also exists an alternative synthesis route for CDP-diacylglycerol that takes place in the endoplasmic reticulum. This second route may supplement this pathway. All membrane-localized enzymes are coloured dark green in the image. First, dihydroxyacetone phosphate (or glycerone phosphate) from glycolysis is used by the cytosolic enzyme glycerol-3-phosphate dehydrogenase [NAD(+)] to synthesize sn-glycerol 3-phosphate. Second, the mitochondrial outer membrane enzyme glycerol-3-phosphate acyltransferase esterifies an acyl-group to the sn-1 position of sn-glycerol 3-phosphate to form 1-acyl-sn-glycerol 3-phosphate (lysophosphatidic acid or LPA). Third, the enzyme 1-acyl-sn-glycerol-3-phosphate acyltransferase converts LPA into phosphatidic acid (PA or 1,2-diacyl-sn-glycerol 3-phosphate) by esterifying an acyl-group to the sn-2 position of the glycerol backbone. PA is then transferred to the inner mitochondrial membrane to continue cardiolipin synthesis. Fourth, magnesium-dependent phosphatidate cytidylyltransferase catalyzes the conversion of PA into CDP-diacylglycerol. Fifth, CDP-diacylglycerol--glycerol-3-phosphate 3-phosphatidyltransferase synthesizes phosphatidylglycerophosphate (PGP). Sixth, phosphatidylglycerophosphatase and protein-tyrosine phosphatase dephosphorylates PGP to form phosphatidylglycerol (PG). Last, cardiolipin synthase catalyzes the synthesis of cardiolipin by transferring a phosphatidyl group from a second CDP-diacylglycerol to PG. It requires a divalent metal cation cofactor.

References
PMID 15057822, PMID 22673903, PMID 15489334, PMID 15632090